Pathway: Nicotinate and nicotinamide metabolism - Sphingopyxis sp. MG
KEGG pathway spho00760
Organism: Sphingopyxis sp. MG (Prokaryotes > Bacteria > Alphaproteobacteria > Sphingopyxis)
Projected from a reference pathway through KEGG orthologs, so not all of it need apply to this organism.
Class: Metabolism > Metabolism of cofactors and vitamins

[NAD biosynthesis, aspartate => quinolinate => NAD (module M00115, complete in this genome)]
(1) L-Aspartate => Iminoaspartate. L-Aspartate + Oxygen <=> Iminoaspartate + Hydrogen peroxide (R00481, EC 1.4.3.16). Catalysed by L-aspartate oxidase: C3E99_16560. Alternatively: L-Aspartate + NAD+ <=> Iminoaspartate + NADH + H+ (R07410, EC 1.4.1.21). Catalysed by aspartate dehydrogenase: C3E99_12615. Alternatively: L-Aspartate + NADP+ <=> Iminoaspartate + NADPH + H+ (R07407, EC 1.4.1.21). Catalysed by aspartate dehydrogenase: C3E99_12615.
(2) Iminoaspartate => Quinolinate. Quinolinate + 2 H2O + Orthophosphate <=> Iminoaspartate + Glycerone phosphate (R04292, EC 2.5.1.72). Catalysed by quinolinate synthase: C3E99_02720.
(3) Quinolinate => Nicotinate D-ribonucleotide. Nicotinate D-ribonucleotide + Diphosphate + CO2 <=> Quinolinate + 5-Phospho-alpha-D-ribose 1-diphosphate (R03348, EC 2.4.2.19). Catalysed by nicotinate-nucleotide pyrophosphorylase (carboxylating): nadC (C3E99_09425).
(4) Nicotinate D-ribonucleotide <=> Deamino-NAD+. ATP + Nicotinate D-ribonucleotide <=> Diphosphate + Deamino-NAD+ (R03005, EC 2.7.7.18). Catalysed by nicotinate-nucleotide adenylyltransferase: C3E99_00335.
(5) Deamino-NAD+ => NAD+. ATP + Deamino-NAD+ + Ammonia <=> AMP + Diphosphate + NAD+ (R00189, EC 6.3.1.5). Catalysed by NAD+ synthase: C3E99_18155.

[Further reactions]
  Maleamate => Maleic acid. Maleic acid + Ammonia <=> Maleamate + H2O (R03540, EC 3.5.1.107). Catalysed by maleamate amidohydrolase: C3E99_18820.
  Maleic acid <=> Fumarate (R01087, EC 5.2.1.1). Catalysed by maleate isomerase: C3E99_10055.
  Succinate semialdehyde => Succinate. Succinate semialdehyde + NAD+ + H2O <=> Succinate + NADH + H+ (R00713, EC 1.2.1.16). Catalysed by succinate-semialdehyde dehydrogenase / glutarate-semialdehyde dehydrogenase: gabD (C3E99_11230), C3E99_11495.
  Succinate semialdehyde => Succinate. Succinate semialdehyde + NADP+ + H2O <=> Succinate + NADPH + H+ (R00714, EC 1.2.1.16, 1.2.1.79). Catalysed by succinate-semialdehyde dehydrogenase / glutarate-semialdehyde dehydrogenase: gabD, C3E99_11495.
  Nicotinate D-ribonucleotide => Nicotinate D-ribonucleoside. Nicotinate D-ribonucleotide + H2O <=> Nicotinate D-ribonucleoside + Orthophosphate (R03346, EC 3.1.3.5). Catalysed by 5'/3'-nucleotidase: C3E99_04680.
  Deamino-NAD+ => Nicotinate D-ribonucleotide. Deamino-NAD+ + H2O <=> AMP + Nicotinate D-ribonucleotide (R03004, EC 3.6.1.22, 3.6.1.9). Catalysed by NAD+ diphosphatase: C3E99_00275; nucleoside triphosphate diphosphatase: C3E99_07890.
  NAD+ => Nicotinamide D-ribonucleotide. NAD+ + H2O <=> AMP + Nicotinamide D-ribonucleotide (R00103, EC 3.6.1.22, 3.6.1.9). Catalysed by NAD+ diphosphatase: C3E99_00275; nucleoside triphosphate diphosphatase: C3E99_07890.
  Nicotinamide D-ribonucleotide <=> NAD+. ATP + Nicotinamide D-ribonucleotide <=> Diphosphate + NAD+ (R00137, EC 2.7.7.18). Catalysed by nicotinate-nucleotide adenylyltransferase: C3E99_00335.
  NAD+ => NADP+. ATP + NAD+ <=> ADP + NADP+ (R00104, EC 2.7.1.23). Catalysed by NAD+ kinase: C3E99_11200.
  NAD+ => Nicotinamide. NAD+ + Histone N6-acetyl-L-lysine + H2O <=> Nicotinamide + Histone-L-lysine + O-Acetyl-ADP-ribose + H+ (R10633, EC 2.3.1.286). Catalysed by NAD-dependent protein deacetylase/lipoamidase: C3E99_19010.
  NAD+ => Nicotinamide. NAD+ + Protein N6-acetyl-L-lysine + H2O <=> Nicotinamide + Protein lysine + O-Acetyl-ADP-ribose + H+ (R10634, EC 2.3.1.286). Catalysed by NAD-dependent protein deacetylase/lipoamidase: C3E99_19010.
  NAD+ <=> NADP+. NADPH + NAD+ + H+ <=> NADP+ + NADH + H+ (R13176, EC 7.1.1.1). Catalysed by proton-translocating NAD(P)+ transhydrogenase subunit alpha: C3E99_08565, C3E99_08570; proton-translocating NAD(P)+ transhydrogenase subunit beta: C3E99_08560.
  Nicotinamide D-ribonucleotide => Nicotinate D-ribonucleotide. Nicotinamide D-ribonucleotide + H2O <=> Nicotinate D-ribonucleotide + Ammonia (R02322, EC 3.5.1.42). Catalysed by nicotinamide-nucleotide amidase: C3E99_07935, C3E99_09765.
  Nicotinamide D-ribonucleotide => Nicotinamide-beta-riboside. Nicotinamide D-ribonucleotide + H2O <=> Nicotinamide-beta-riboside + Orthophosphate (R02323, EC 3.1.3.5). Catalysed by 5'/3'-nucleotidase: C3E99_04680.

[Compounds on the reference map, across all species]
NAD+; NADP+; Pyruvate; Succinate; L-Aspartate; Glycerone phosphate; Fumarate; Nicotinamide; Propanoate; Succinate semialdehyde; Nicotinate; 4-Aminobutanoate; Nicotinamide D-ribonucleotide; Nicotine; Deamino-NAD+; 2,3-Dimethylmaleate; 6-Hydroxynicotinate; (S)-6-Hydroxynicotine; 2,5-Dihydroxypyridine; Nicotinate D-ribonucleotide; 6-Hydroxypseudooxynicotine; Maleic acid; Maleamate; Methylitaconate; 1-Methylnicotinamide; 2-Methyleneglutarate; (R)-6-Hydroxynicotine; 2,6-Dihydroxypyridine; Nicotinamide-beta-riboside; 2,3,6-Trihydroxypyridine; (2R,3S)-2,3-Dimethylmalate; Quinolinate; 6-Oxo-1,4,5,6-tetrahydronicotinate; Nicotinurate; Iminoaspartate; Nicotinate D-ribonucleoside; N1-Methyl-2-pyridone-5-carboxamide; N1-Methyl-4-pyridone-5-carboxamide; 1-Methylpyrrolinium; 2,6-Dihydroxynicotinate; 2,6-Dihydroxypseudooxynicotine; 4-Methylaminobutyrate; 2,6-Dihydroxy-N-methylmyosmine; Blue pigment; 2-Formylglutarate; (R)-Nicotine; (S)-2-(Hydroxymethyl)glutarate; N-Formylmaleamic acid; 4-Oxo-1-(3-pyridyl)-1-butanone; 3-Succinoylpyridine; 6-Hydroxy-3-succinoylpyridine; Pseudooxynicotine; 3,3'-Bipyridine-2,2',5,5',6,6'-hexol; 5-(N-Methyl-4,5-dihydro-1H-pyrrol-2-yl)pyridin-2-ol; N-Methylmyosmine

[Modules complete in this genome]
  NAD biosynthesis, aspartate => quinolinate => NAD (M00115)

[Related pathways]
  Citrate cycle (TCA cycle); Alanine, aspartate and glutamate metabolism; Tryptophan metabolism; Pyruvate metabolism; C5-Branched dibasic acid metabolism
